A KEGG organism pathway
Organism: Methylorubrum extorquens PA1 (Prokaryotes > Bacteria > Alphaproteobacteria > Methylorubrum)
Projected from a reference pathway through KEGG orthologs, so not all of it need apply to this organism.

Reaction sequence 1
(1) Acetyl-CoA + Oxaloacetate <=> Citrate. Citrate + CoA <=> Acetyl-CoA + H2O + Oxaloacetate (R00351, EC 2.3.3.1). Catalysed by citrate synthase: Mext_4680.
(2) Citrate <=> Isocitrate. Citrate <=> cis-Aconitate + H2O (R01325, EC 4.2.1.3). Catalysed by aconitate hydratase: Mext_2637. Then: Isocitrate <=> cis-Aconitate + H2O (R01900, EC 4.2.1.3). Catalysed by aconitate hydratase: Mext_2637. Alternatively: Citrate <=> Isocitrate (R01324, EC 4.2.1.3). Catalysed by aconitate hydratase: Mext_2637.
(3) Isocitrate => 2-Oxoglutarate. Isocitrate + NADP+ <=> Oxalosuccinate + NADPH + H+ (R01899, EC 1.1.1.42). Catalysed by isocitrate dehydrogenase: Mext_3141. Then: Oxalosuccinate <=> 2-Oxoglutarate + CO2 (R00268, EC 1.1.1.42). Catalysed by isocitrate dehydrogenase: Mext_3141. Alternatively: Isocitrate + NADP+ <=> 2-Oxoglutarate + CO2 + NADPH + H+ (R00267, EC 1.1.1.42). Catalysed by isocitrate dehydrogenase: Mext_3141.
(4) 2-Oxoglutarate + Enzyme N6-(lipoyl)lysine => [Dihydrolipoyllysine-residue succinyltransferase] S-succinyldihydrolipoyllysine. 2-Oxoglutarate + Thiamin diphosphate <=> 3-Carboxy-1-hydroxypropyl-ThPP + CO2 (R00621, EC 1.2.4.2). Catalysed by 2-oxoglutarate dehydrogenase E1 component: Mext_1646. Then: 3-Carboxy-1-hydroxypropyl-ThPP + Enzyme N6-(lipoyl)lysine <=> [Dihydrolipoyllysine-residue succinyltransferase] S-succinyldihydrolipoyllysine + Thiamin diphosphate (R03316, EC 1.2.4.2). Catalysed by 2-oxoglutarate dehydrogenase E1 component: Mext_1646. Alternatively: 2-Oxoglutarate + Enzyme N6-(lipoyl)lysine <=> [Dihydrolipoyllysine-residue succinyltransferase] S-succinyldihydrolipoyllysine + CO2 (R01700, EC 1.2.4.2). Catalysed by 2-oxoglutarate dehydrogenase E1 component: Mext_1646.
(5) [Dihydrolipoyllysine-residue succinyltransferase] S-succinyldihydrolipoyllysine <=> Succinyl-CoA + Enzyme N6-(dihydrolipoyl)lysine. Succinyl-CoA + Enzyme N6-(dihydrolipoyl)lysine <=> CoA + [Dihydrolipoyllysine-residue succinyltransferase] S-succinyldihydrolipoyllysine (R02570, EC 2.3.1.61). Catalysed by 2-oxoglutarate dehydrogenase E2 component (dihydrolipoamide succinyltransferase): Mext_1647.
(6) Enzyme N6-(dihydrolipoyl)lysine <=> Enzyme N6-(lipoyl)lysine. Enzyme N6-(dihydrolipoyl)lysine + NAD+ <=> Enzyme N6-(lipoyl)lysine + NADH + H+ (R07618, EC 1.8.1.4). Catalysed by dihydrolipoyl dehydrogenase: Mext_1648, Mext_2790, Mext_4080.
(7) Succinyl-CoA <=> Succinate. ATP + Succinate + CoA <=> ADP + Orthophosphate + Succinyl-CoA (R00405, EC 6.2.1.5). Catalysed by succinyl-CoA synthetase alpha subunit: Mext_1645; succinyl-CoA synthetase beta subunit: Mext_1644.
(8) Succinate <=> Fumarate. Quinone + Succinate <=> Hydroquinone + Fumarate (R02164, EC 1.3.5.1). Catalysed by succinate dehydrogenase flavoprotein subunit: Mext_3602; succinate dehydrogenase iron-sulfur subunit: Mext_3604; succinate dehydrogenase cytochrome b subunit: Mext_3600; succinate dehydrogenase membrane anchor subunit: Mext_3601.
(9) Fumarate <=> (S)-Malate. (S)-Malate <=> Fumarate + H2O (R01082, EC 4.2.1.2). Catalysed by fumarate hydratase, class II: Mext_1449, Mext_2664.
(10) (S)-Malate => Oxaloacetate. (S)-Malate + NAD+ <=> Oxaloacetate + NADH + H+ (R00342, EC 1.1.1.37). Catalysed by malate dehydrogenase: Mext_1643. Alternatively: (S)-Malate + Quinone <=> Oxaloacetate + Hydroquinone (R00361, EC 1.1.5.4). Catalysed by malate dehydrogenase (quinone): Mext_1509.

Reaction sequence 2
(1) Pyruvate + Thiamin diphosphate => 2-(alpha-Hydroxyethyl)thiamine diphosphate. Pyruvate + Thiamin diphosphate <=> 2-(alpha-Hydroxyethyl)thiamine diphosphate + CO2 (R00014, EC 1.2.4.1). Catalysed by pyruvate dehydrogenase E1 component subunit alpha: Mext_2786; pyruvate dehydrogenase E1 component subunit beta: Mext_2787.
(2) 2-(alpha-Hydroxyethyl)thiamine diphosphate + Enzyme N6-(lipoyl)lysine <=> [Dihydrolipoyllysine-residue acetyltransferase] S-acetyldihydrolipoyllysine + Thiamin diphosphate (R03270, EC 1.2.4.1). Catalysed by pyruvate dehydrogenase E1 component subunit alpha: Mext_2786; pyruvate dehydrogenase E1 component subunit beta: Mext_2787.
(3) [Dihydrolipoyllysine-residue acetyltransferase] S-acetyldihydrolipoyllysine <=> Acetyl-CoA + Enzyme N6-(dihydrolipoyl)lysine. Acetyl-CoA + Enzyme N6-(dihydrolipoyl)lysine <=> CoA + [Dihydrolipoyllysine-residue acetyltransferase] S-acetyldihydrolipoyllysine (R02569, EC 2.3.1.12). Catalysed by pyruvate dehydrogenase E2 component (dihydrolipoyllysine-residue acetyltransferase): Mext_2789.
Alternative to steps 1-3: Pyruvate => Acetyl-CoA. Pyruvate + CoA + NAD+ <=> Acetyl-CoA + CO2 + NADH + H+ (R00209, EC 1.2.1.104). Catalysed by pyruvate dehydrogenase E1 component subunit alpha: Mext_2786; pyruvate dehydrogenase E1 component subunit beta: Mext_2787; dihydrolipoyl dehydrogenase: Mext_1648, Mext_2790, Mext_4080; pyruvate dehydrogenase E2 component (dihydrolipoyllysine-residue acetyltransferase): Mext_2789.
(4) Enzyme N6-(dihydrolipoyl)lysine <=> Enzyme N6-(lipoyl)lysine. Reaction R07618 (Mext_1648, Mext_2790, Mext_4080), as in step 6 of reaction sequence 1.

Further reactions
Oxaloacetate => Phosphoenolpyruvate. ATP + Oxaloacetate <=> ADP + Phosphoenolpyruvate + CO2 (R00341, EC 4.1.1.49). Catalysed by phosphoenolpyruvate carboxykinase (ATP): Mext_1639.

Compounds on the reference map, across all species
Pyruvate; Acetyl-CoA; 2-Oxoglutarate; Oxaloacetate; Succinate; Thiamin diphosphate; Phosphoenolpyruvate; Succinyl-CoA; Fumarate; (S)-Malate; Citrate; Isocitrate; cis-Aconitate; 2-(alpha-Hydroxyethyl)thiamine diphosphate; Oxalosuccinate; 3-Carboxy-1-hydroxypropyl-ThPP; Enzyme N6-(lipoyl)lysine; Enzyme N6-(dihydrolipoyl)lysine; [Dihydrolipoyllysine-residue succinyltransferase] S-succinyldihydrolipoyllysine; [Dihydrolipoyllysine-residue acetyltransferase] S-acetyldihydrolipoyllysine

Name of this pathway: Citrate cycle (TCA cycle) - Methylorubrum extorquens PA1
KEGG pathway mex00020
Class: Metabolism > Carbohydrate metabolism

The citrate cycle (TCA cycle, Krebs cycle) is an important aerobic pathway for the final steps of the oxidation of carbohydrates and fatty acids. The cycle starts with acetyl-CoA, the activated form of acetate, derived from glycolysis and pyruvate oxidation for carbohydrates and from beta oxidation of fatty acids. The two-carbon acetyl group in acetyl-CoA is transferred to the four-carbon compound of oxaloacetate to form the six-carbon compound of citrate. In a series of reactions two carbons in citrate are oxidized to CO2 and the reaction pathway supplies NADH for use in the oxidative phosphorylation and other metabolic processes. The pathway also supplies important precursor metabolites including 2-oxoglutarate. At the end of the cycle the remaining four-carbon part is transformed back to oxaloacetate. According to the genome sequence data, many organisms seem to lack genes for the full cycle, but contain genes for specific segments.

Modules complete in this genome
Citrate cycle, first carbon oxidation, oxaloacetate => 2-oxoglutarate (M00010)
Citrate cycle, second carbon oxidation, 2-oxoglutarate => oxaloacetate (M00011)
Gluconeogenesis, oxaloacetate => fructose-6P (M00003)
Citrate cycle (TCA cycle, Krebs cycle) (M00009)
Pyruvate oxidation, pyruvate => acetyl-CoA (M00307)

Related pathways
Glycolysis / Gluconeogenesis; Ascorbate and aldarate metabolism; Fatty acid biosynthesis; Fatty acid degradation; Oxidative phosphorylation; Arginine biosynthesis; Alanine, aspartate and glutamate metabolism; Valine, leucine and isoleucine degradation; Tyrosine metabolism; D-Amino acid metabolism; Glyoxylate and dicarboxylate metabolism
